Ascorbate and aldarate metabolism in an organism or community that the file does not name
Subsystem of Tepidimicrobiaceae_MAG_12__testmultiplegenomes_RAST_fbamodel_SEED_model (TheMEMOLab/SalmonMicrobialGenomeAtlas_SMGA), a genome-scale metabolic model of an organism or community that the file does not name. It holds 3 reactions and 2 genes.
The model file names no subsystems; reactions are grouped by the subsystem or pathway that their identifiers have in BiGG, VMH, KEGG or MetaCyc, so a group may be only a fragment of its pathway.

1. galactarate hydro lyase 5 dehydro 4 deoxy D glucarate forming, EC 4.2.1.42
   D-Mucic acid → H2O + 5-Dehydro-4-deoxy-D-glucarate  (cytosol_0)
   Genes: Tepidimicrobiaceae_MAG_12__testmultiplegenomes.RAST.CDS.1053

2. D-glucarate hydro-lyase, EC 4.2.1.40
   D-Glucarate → H2O + 2-Dehydro-3-deoxy-D-glucarate  (cytosol_0)
   Genes: Tepidimicrobiaceae_MAG_12__testmultiplegenomes.RAST.CDS.1052

3. D-Glucarate hydro-lyase, EC 4.2.1.40
   D-Glucarate → H2O + 5-Dehydro-4-deoxy-D-glucarate  (cytosol_0)
   Genes: Tepidimicrobiaceae_MAG_12__testmultiplegenomes.RAST.CDS.1052